output_orthofinder_from_UTI89 (PaulineGHG/aucomana): 1-butanol autotrophic biosynthesis (engineered)
Organism: an organism or community that the file does not name
5 reactions and 8 genes.

1. enolase (2PGADEHYDRAT-RXN)
   2-phospho-D-glycerate ⇌ H2O + phosphoenolpyruvate  (cytosol)
   Genes: SF2794

2. pyruvate kinase I (PEPDEPHOS-RXN)
   H+ + phosphoenolpyruvate + ADP → pyruvate + ATP  (cytosol)
   Genes: (SF1864) or (SF1705)

3. pyruvate dehydrogenase (PYRUVDEH-RXN)
   pyruvate + CoA + NAD+ → acetyl-CoA + CO2 + NADH  (cytosol)
   Genes: (SF0826) or (SF0112)

4. 2,3-bisphosphoglycerate-independent phosphoglycerate mutase (3PGAREARR-RXN)
   2-phospho-D-glycerate ⇌ 3-phospho-D-glycerate  (cytosol)
   Genes: (SF0549) or (SF3651)

5. phosphoglycerate kinase (PHOSGLYPHOS-RXN)
   3-phospho-D-glycerate + ATP ⇌ 3-phospho-D-glyceroyl phosphate + ADP  (cytosol)
   Genes: SF2911